AGORA2 Escherichia coli KTE96: Folate metabolism
Organism: Escherichia coli KTE96
24 reactions and 19 genes.

1. 4-amino-4-deoxychorismate synthase, EC 2.6.1.85
   chorismate + L-glutamine → 4-amino-4-deoxychorismate + L-glutamate  (cytosol)
   Genes: 1182697.3.2045_21.peg or 1182697.3.3724_22.peg

2. 4-aminobenzoate synthase, EC 4.1.3.38
   4-amino-4-deoxychorismate → 4-Aminobenzoate + H+ + Pyruvate  (cytosol)
   Genes: 1182697.3.3544.peg

3. dihydropteroate synthase, EC 2.5.1.15
   2-Amino-4-hydroxy-6-hydroxymethyl-7,8-dihydropteridine + 4-Aminobenzoate → Dihydropteroate + H2O  (cytosol)
   Genes: A1WG_RS15450

4. dihydrofolate synthase, EC 6.3.2.12
   ATP + Dihydropteroate + L-glutamate → ADP + 7,8-Dihydrofolate + H+ + phosphate  (cytosol)
   Genes: 1182697.3.413_11_19.peg

5. dihydrofolate reductase, EC 1.5.1.3
   7,8-Dihydrofolate + NADP+ ⇌ Folate + NADPH  (cytosol)
   Genes: A1WG_RS02325 or A1WG_RS09000

6. Dihydrofolate Reductase, EC 1.5.1.3
   7,8-Dihydrofolate + H+ + NADPH ⇌ NADP+ + 5,6,7,8-Tetrahydrofolate  (cytosol)
   Genes: 1182697.3.2515_12.peg

7. TetrahydrofolateL-glutamate gamma-ligase (ADP-forming), EC 6.3.2.17
   ATP + L-glutamate + 5,6,7,8-Tetrahydrofolate → ADP + H+ + phosphate + Tetrahydrofolyl-[Glu](2)  (cytosol)
   Genes: 1182697.3.413_11_19.peg

8. dihydropteroate synthase, EC 2.5.1.15
   2-Amino-4-hydroxy-6-hydroxymethyl-7,8-dihydropteridine diphosphate + 4-Aminobenzoate → Dihydropteroate + Diphosphate  (cytosol)
   Genes: 1182697.3.1190.peg

9. Folylpolyglutamate Synthetase (10Fthf), EC 6.3.2.17
   10-Formyltetrahydrofolate + ATP + 4 L-glutamate → 10-formyltetrahydrofolate-[Glu](5) + ADP + 3 H2O + H+ + phosphate  (cytosol)
   Genes: A1WG_RS19235 and A1WG_RS19235

10. alkaline phosphatase (Dihydroneopterin), EC 3.1.3.1
   7,8-dihydroneopterin 3-triphosphate(4-) + 3 H2O → Dihydroneopterin + 2 H+ + 3 phosphate  (cytosol)
   Genes: A1WG_RS07235

11. dihydroneopterin aldolase, EC 4.1.2.25
   Dihydroneopterin → 2-Amino-4-hydroxy-6-hydroxymethyl-7,8-dihydropteridine + glycolaldehyde  (cytosol)
   Genes: 1182697.3.1092_7.peg

12. 2-amino-4-hydroxy-6-hydroxymethyldihydropteridine diphosphokinase, EC 2.7.6.3
   2-Amino-4-hydroxy-6-hydroxymethyl-7,8-dihydropteridine + ATP → 2-Amino-4-hydroxy-6-hydroxymethyl-7,8-dihydropteridine diphosphate + AMP + H+  (cytosol)
   Genes: 1182697.3.2607.peg

13. Meso-diaminopimelate D-dehydrogenase, EC 1.4.1.16
   meso-2,6-Diaminoheptanedioate + H2O + NADP+ ⇌ H+ + L-2-Amino-6-oxopimelate + NADPH + Ammonium  (cytosol)
   Genes: 1182697.3.839.peg

14. Dihydroneopterin triphosphate pyrophosphatase, EC 3.6.1.-
   7,8-dihydroneopterin 3-triphosphate(4-) + H2O → Dihydroneopterin monophosphate + H+ + Diphosphate  (cytosol)

15. Dihydroneopterin monophosphate dephosphorylase, EC 3.6.1.-
   Dihydroneopterin monophosphate + H2O → Dihydroneopterin + phosphate  (cytosol)

16. 5-Formethyltetrahydrofolate Cyclo-Ligase, EC 6.3.3.2
   5-formyltetrahydrofolate(2-) + ATP → ADP + 5,10-Methenyltetrahydrofolate + phosphate  (cytosol)
   Genes: A1WG_RS16825

17. Methenyltetrahydrofolate Cyclohydrolase, EC 3.5.4.9
   H2O + 5,10-Methenyltetrahydrofolate ⇌ 10-Formyltetrahydrofolate + H+  (cytosol)
   Genes: A1WG_RS06515 and A1WG_RS06515

18. formyltetrahydrofolate deformylase, EC 3.5.1.10
   10-Formyltetrahydrofolate + H2O → Formate + H+ + 5,6,7,8-Tetrahydrofolate  (cytosol)
   Genes: A1WG_RS00915

19. Methylenetetrahydrofolate Dehydrogenase (NADP), EC 1.5.1.5
   5,10-Methylenetetrahydrofolate + NADP+ ⇌ 5,10-Methenyltetrahydrofolate + NADPH  (cytosol)
   Genes: A1WG_RS06515 and A1WG_RS06515

20. methylenetetrahydrofolate reductase NADPH2, EC 1.5.1.20
   5-Methyltetrahydrofolate + NADP+ ⇌ 2 H+ + 5,10-Methylenetetrahydrofolate + NADPH  (cytosol)
   Genes: A1WG_RS14665

21. GTP 7, 8-8, 9-Dihydrolase, EC 3.5.4.16
   GTP + H2O → Formamidopyrimidine nucleoside triphosphate  (cytosol)
   Genes: A1WG_RS20050

22. Formamidopyrimidine Nucleoside Triphosphate 7, 8-8, 9-Dihydrolase, EC 3.5.4.16
   Formamidopyrimidine nucleoside triphosphate + H2O → 2,5-Diaminopyrimidine nucleoside triphosphate + Formate + H+  (cytosol)
   Genes: A1WG_RS20050

23. GTP 7, 8-8, 9-Dihydrolase, EC 3.5.4.16
   2,5-Diaminopyrimidine nucleoside triphosphate → 2,5-Diamino-6-(5-triphosphoryl-3,4-trihydroxy-2-oxopentyl)- amino-4-oxopyrimidine  (cytosol)
   Genes: A1WG_RS20050

24. 2-Amino-4-Hydroxy-6- (Erythro-1, 2, 3-Trihydroxypropyl) Dihydropteridine Triphosphate 7, 8-8, 9-Dihydrolase, EC 3.5.4.16
   7,8-dihydroneopterin 3-triphosphate(4-) + H2O → 2,5-Diamino-6-(5-triphosphoryl-3,4-trihydroxy-2-oxopentyl)- amino-4-oxopyrimidine  (cytosol)
   Genes: A1WG_RS20050